A KEGG organism pathway
Organism: Borreliella burgdorferi CA382 (Prokaryotes > Bacteria > Spirochaetota > Borreliella)
Derived from the reference map by orthology, which does not show that the pathway is active here.

Reaction sequence 1:
Step 1: UMP <=> UDP. ATP + UMP <=> ADP + UDP (R00158, EC 2.7.4.22). Catalysed by uridylate kinase: pyrH (L144_02795).
Step 2: UDP <=> UTP. ATP + UDP <=> ADP + UTP (R00156, EC 2.7.4.6). Catalysed by nucleoside-diphosphate kinase: L144_02260.
Step 3: UTP => CTP. ATP + UTP + Ammonia <=> ADP + Orthophosphate + CTP (R00571, EC 6.3.4.2). Catalysed by CTP synthase: pyrG (L144_02815). Alternatively: ATP + UTP + L-Glutamine + H2O <=> ADP + Orthophosphate + CTP + L-Glutamate (R00573, EC 6.3.4.2). Catalysed by CTP synthase: pyrG.
Step 4: CTP <=> CDP. ATP + CDP <=> ADP + CTP (R00570, EC 2.7.4.6). Catalysed by nucleoside-diphosphate kinase: L144_02260.

Further reactions:
  dUDP <=> dUTP. ATP + dUDP <=> ADP + dUTP (R02331, EC 2.7.4.6). Catalysed by nucleoside-diphosphate kinase: L144_02260.
  dTMP => dTDP. ATP + dTMP <=> ADP + dTDP (R02094, EC 2.7.4.9). Catalysed by dTMP kinase: L144_03905.
  dTDP <=> dTTP. ATP + dTDP <=> ADP + dTTP (R02093, EC 2.7.4.6). Catalysed by nucleoside-diphosphate kinase: L144_02260.
  Uridine => UMP. ATP + Uridine <=> ADP + UMP (R00964, EC 2.7.1.48). Catalysed by uridine kinase: L144_00080.
  Uridine => UMP. UTP + Uridine <=> UDP + UMP (R00967). Catalysed by uridine kinase: L144_00080.
  Uridine => UMP. GTP + Uridine <=> GDP + UMP (R00968, EC 2.7.1.48). Catalysed by uridine kinase: L144_00080.
  Uridine => UMP. ITP + Uridine <=> IDP + UMP (R00970). Catalysed by uridine kinase: L144_00080.
  Uridine => UMP. dGTP + Uridine <=> dGDP + UMP (R01880). Catalysed by uridine kinase: L144_00080.
  Uridine => UMP. dTTP + Uridine <=> dTDP + UMP (R02097). Catalysed by uridine kinase: L144_00080.
  Uridine => UMP. dCTP + Uridine <=> dCDP + UMP (R02327). Catalysed by uridine kinase: L144_00080.
  Uridine => UMP. dUTP + Uridine <=> dUDP + UMP (R02332). Catalysed by uridine kinase: L144_00080.
  dUMP => dUDP. ATP + dUMP <=> ADP + dUDP (R02098, EC 2.7.4.9). Catalysed by dTMP kinase: L144_03905.
  Deoxyuridine => dUMP. ATP + Deoxyuridine <=> ADP + dUMP (R02099, EC 2.7.1.21). Catalysed by thymidine kinase: L144_03895.
  Thymidine => dTMP. ATP + Thymidine <=> ADP + dTMP (R01567, EC 2.7.1.21). Catalysed by thymidine kinase: L144_03895.
  Cytidine => CMP. ATP + Cytidine <=> ADP + CMP (R00513, EC 2.7.1.48). Catalysed by uridine kinase: L144_00080.
  Cytidine => CMP. UTP + Cytidine <=> UDP + CMP (R00516). Catalysed by uridine kinase: L144_00080.
  CMP <=> CDP. ATP + CMP <=> ADP + CDP (R00512, EC 2.7.4.25). Catalysed by CMP/dCMP kinase: cmk (L144_00640), L144_04035.
  dCDP <=> dCTP. ATP + dCDP <=> ADP + dCTP (R02326, EC 2.7.4.6). Catalysed by nucleoside-diphosphate kinase: L144_02260.
  dCMP <=> dCDP. ATP + dCMP <=> ADP + dCDP (R01665, EC 2.7.4.25). Catalysed by CMP/dCMP kinase: cmk, L144_04035.
  2'-Deoxy-5-hydroxymethylcytidine-5'-diphosphate => 2'-Deoxy-5-hydroxymethylcytidine-5'-triphosphate. 2'-Deoxy-5-hydroxymethylcytidine-5'-diphosphate + ATP <=> 2'-Deoxy-5-hydroxymethylcytidine-5'-triphosphate + ADP (R00139, EC 2.7.4.6). Catalysed by nucleoside-diphosphate kinase: L144_02260.
  Deoxycytidine => Deoxyuridine. Deoxycytidine + H2O <=> Deoxyuridine + Ammonia (R02485, EC 3.5.4.5). Catalysed by cytidine deaminase: L144_03025.
  Cytidine => CMP. GTP + Cytidine <=> GDP + CMP (R00517, EC 2.7.1.48). Catalysed by uridine kinase: L144_00080.
  Cytidine => CMP. dATP + Cytidine <=> dADP + CMP (R01548). Catalysed by uridine kinase: L144_00080.
  Cytidine => Uridine. Cytidine + H2O <=> Uridine + Ammonia (R01878, EC 3.5.4.5). Catalysed by cytidine deaminase: L144_03025.
  Cytidine => CMP. dGTP + Cytidine <=> dGDP + CMP (R02091). Catalysed by uridine kinase: L144_00080.
  Cytidine => CMP. dCTP + Cytidine <=> dCDP + CMP (R02371). Catalysed by uridine kinase: L144_00080.
  Cytidine => CMP. dUTP + Cytidine <=> dUDP + CMP (R02372). Catalysed by uridine kinase: L144_00080.
  2',3'-Cyclic UMP => 3'-UMP. 2',3'-Cyclic UMP + H2O <=> 3'-UMP (R03538, EC 3.1.4.16). Catalysed by 2',3'-cyclic-nucleotide 2'-phosphodiesterase: L144_02465.
  2',3'-Cyclic CMP => 3'-CMP. 2',3'-Cyclic CMP + H2O <=> 3'-CMP (R03929, EC 3.1.4.16). Catalysed by 2',3'-cyclic-nucleotide 2'-phosphodiesterase: L144_02465.

The pathway described above: Pyrimidine metabolism - Borreliella burgdorferi CA382
KEGG pathway bbur00240
Class: Metabolism > Nucleotide metabolism

Modules complete in this genome:
  Pyrimidine ribonucleotide biosynthesis, UMP => UDP/UTP,CDP/CTP (M00052)
